One subsystem of Generated by homology with MetaCyc database (JunGeng/Microbiota-D3), a genome-scale metabolic model of Clostridium sp. HGF2: 6 reactions and 11 genes.

- L-aspartate 4-semialdehyde + pyruvate -> (2S,4S)-4-hydroxy-2,3,4,5-tetrahydrodipicolinate + H+ + H2O in the system. 4-hydroxy-tetrahydrodipicolinate synthase (EC 4.3.3.7), encoded by WP_008816697.1 or WP_008817298.1 or WP_008818302.1 or WP_009588395.1. PMID 20503968. KEGG R10147, R02292.
- (2S,4S)-4-hydroxy-2,3,4,5-tetrahydrodipicolinate + NADH-P-OR-NOP + H+ -> (S)-2,3,4,5-tetrahydrodipicolinate + NAD(P)+ + H2O in the system. 4-hydroxy-tetrahydrodipicolinate reductase (EC 1.17.1.8), encoded by WP_009270240.1. PMID 4378965. Rhea 35333; KEGG R04199, R04198.
- L,L-diaminopimelate <-> meso-diaminopimelate in the system. diaminopimelate epimerase (EC 5.1.1.7), encoded by WP_009270241.1. Rhea 15396; KEGG R02735.
- meso-diaminopimelate + H+ -> CO2 + L-lysine in the system. diaminopimelate decarboxylase (EC 4.1.1.20), encoded by WP_008818305.1. Rhea 15102; KEGG R00451.
- ATP + L-aspartate -> ADP + L-aspartyl-4-phosphate in the system. aspartate kinase;aspartokinase (EC 2.7.2.4), encoded by WP_002607737.1 or WP_002608057.1 or WP_008818304.1. Rhea 23779; KEGG R00480.
- L-aspartate 4-semialdehyde + NADP+ + phosphate <-> L-aspartyl-4-phosphate + NADPH + H+ in the system. aspartate semialdehyde dehydrogenase;aspartate-beta-semialdehyde dehydrogenase;aspartate-semialdehyde dehydrogenase (EC 1.2.1.11), encoded by WP_009270481.1. Rhea 24287; KEGG R02291.

Subsystem: L-lysine biosynthesis VI